PlantCoreMetabolism v2.0.0 (cropsinsilico/tissue-specific-FBA-models): argininebiosynthesisI
Organism: an organism or community that the file does not name
3 reactions.

reaction | equation | compartment | EC | gene rule | PMID
ORNCARBAMTRANSFER_RXN_p: ORNCARBAMTRANSFER-RXN:Ornithine carbamoyltransferase | L-ORNITHINE + CARBAMOYL-P <=> H+ + L-CITRULLINE + Pi | plastid | 2.1.3.3 | - | -
ARGSUCCINSYN_RXN_p: ARGSUCCINSYN-RXN:argininosuccinate synthetase | 0.9 ATP + 0.1 aATP + L-ASPARTATE + L-CITRULLINE => 1.55 H+ + AMP + 0.45 bPPI + L-ARGININO-SUCCINATE + 0.55 PPi | plastid | 6.3.4.5 | - | -
ARGSUCCINLYA_RXN_p: ARGSUCCINLYA-RXN:Argininosuccinate lyase | L-ARGININO-SUCCINATE => 0.07 ARG + 0.93 L-Arginine + Fumarate + 0.07 H+ | plastid | 4.3.2.1 | - | -